One subsystem of AGORA2 Staphylococcus aureus subsp aureus CIGC93, a genome-scale metabolic model of Staphylococcus aureus subsp aureus CIGC93, version 2.01: 160 reactions and 21 genes (part 2 of 2).

- CDP-1,2-diisotetradecanoylglycerol (12-methyl-tridecanoyl, iso-C14) + Glycerol 3-phosphate => CMP + H+ + Phosphatidylglycerophosphate (12-methyltridecanoyl, iso-C14) in the cytosol. isotetradecanoyl-CDPdiacylglycerolsn-glycerol-3-phosphate 3-phosphatidyltransferase (EC 2.7.8.5), encoded by DH42_RS10495.
- Glycerol 3-phosphate + H+ + fa3coa,Iso-C15:0 CoA Isopentadecanoyl-CoA => 1-isopentadecanoyl-sn-glycerol 3-phosphate (13-methyl-tetradecanoyl, iso-C15) + CoA in the cytosol. isopentadecanoyl-glycerol-3-phosphate O-acyltransferase (EC 2.3.1.15), encoded by DH42_RS10220 and DH42_RS10855.
- 1-isopentadecanoyl-sn-glycerol 3-phosphate (13-methyl-tetradecanoyl, iso-C15) + fa3coa,Iso-C15:0 CoA Isopentadecanoyl-CoA => CoA + H+ + 1,2-diisopentadecanoyl-sn-glycerol 3-phosphate (13-methyl-tetradecanoyl, iso-C15) in the cytosol. isopentadecanoyl-1-acylglycerol-3-phosphate O-acyltransferase (EC 2.3.1.51), encoded by DH42_RS12615.
- CTP + H+ + 1,2-diisopentadecanoyl-sn-glycerol 3-phosphate (13-methyl-tetradecanoyl, iso-C15) => CDP-1,2-diisopentadecanoylglycerol (13-methyl-tetradecanoyl, iso-C15) + Diphosphate in the cytosol. isopentadecanoyl-phosphatidate cytidylyltransferase (EC 2.7.7.41), encoded by DH42_RS10385.
- CDP-1,2-diisopentadecanoylglycerol (13-methyl-tetradecanoyl, iso-C15) + Glycerol 3-phosphate => CMP + H+ + Phosphatidylglycerophosphate (13-methyltetradecanoyl, iso-C15) in the cytosol. isopentadecanoyl-CDPdiacylglycerolsn-glycerol-3-phosphate 3-phosphatidyltransferase (EC 2.7.8.5), encoded by DH42_RS10495.
- Glycerol 3-phosphate + H+ + fa6coa,Iso-C16:0 CoA Isohexadecanoyl-CoA => 1-isohexadecanoyl-sn-glycerol 3-phosphate (14-methyl-pentadecanoyl, iso-C16) + CoA in the cytosol. isohexadecanoyl-glycerol-3-phosphate O-acyltransferase (EC 2.3.1.15), encoded by DH42_RS10855 and DH42_RS10220.
- 1-isohexadecanoyl-sn-glycerol 3-phosphate (14-methyl-pentadecanoyl, iso-C16) + fa6coa,Iso-C16:0 CoA Isohexadecanoyl-CoA => CoA + H+ + 1,2-diisohexadecanoyl-sn-glycerol 3-phosphate (14-methyl-pentadecanoyl, iso-C16) in the cytosol. isohexadecanoyl-1-acylglycerol-3-phosphate O-acyltransferase (EC 2.3.1.51), encoded by DH42_RS12615.
- CTP + H+ + 1,2-diisohexadecanoyl-sn-glycerol 3-phosphate (14-methyl-pentadecanoyl, iso-C16) => CDP-1,2-diisohexadecanoylglycerol (14-methyl-pentadecanoyl, iso-C16) + Diphosphate in the cytosol. isohexadecanoyl-phosphatidate cytidylyltransferase (EC 2.7.7.41), encoded by DH42_RS10385.
- CDP-1,2-diisohexadecanoylglycerol (14-methyl-pentadecanoyl, iso-C16) + Glycerol 3-phosphate => CMP + H+ + Phosphatidylglycerophosphate (14-methylpentadecanoyl, iso-C16) in the cytosol. isohexadecanoyl-CDPdiacylglycerolsn-glycerol-3-phosphate 3-phosphatidyltransferase (EC 2.7.8.5), encoded by DH42_RS10495.
- Glycerol 3-phosphate + fa11coa, Iso-C17:0 CoA Isoheptadecanoyl-CoA => 1-isoheptadecanoyl-sn-glycerol 3-phosphate (15-methyl-hexadecanoyl, iso-C17) + CoA in the cytosol. isoheptadecanoyl-glycerol-3-phosphate O-acyltransferase (EC 2.3.1.15), encoded by DH42_RS10220 and DH42_RS10855.
- 1-isoheptadecanoyl-sn-glycerol 3-phosphate (15-methyl-hexadecanoyl, iso-C17) + fa11coa, Iso-C17:0 CoA Isoheptadecanoyl-CoA => CoA + 1,2-diisoheptadecanoyl-sn-glycerol 3-phosphate (15-methyl-hexadecanoyl, iso-C17) in the cytosol. isoheptadecanoyl-1-acylglycerol-3-phosphate O-acyltransferase (EC 2.3.1.51), encoded by DH42_RS12615.
- CTP + H+ + 1,2-diisoheptadecanoyl-sn-glycerol 3-phosphate (15-methyl-hexadecanoyl, iso-C17) => CDP-1,2-diisoheptadecanoylglycerol (15-methyl-hexadecanoyl, iso-C17) + Diphosphate in the cytosol. isoheptadecanoyl-phosphatidate cytidylyltransferase (EC 2.7.7.41), encoded by DH42_RS10385.
- CDP-1,2-diisoheptadecanoylglycerol (15-methyl-hexadecanoyl, iso-C17) + Glycerol 3-phosphate => CMP + H+ + Phosphatidylglycerophosphate (15-methyl-hexadecanoyl, iso-C17) in the cytosol. isoheptadecanoyl-CDPdiacylglycerolsn-glycerol-3-phosphate 3-phosphatidyltransferase (EC 2.7.8.5), encoded by DH42_RS10495.
- H2O + Phosphatidylglycerophosphate (15-methyl-hexadecanoyl, iso-C17) => Phosphatidylglycerol (15-methyl-hexadecanoyl, iso-C17) + phosphate in the cytosol. isoheptadecanoyl-Phosphatidylglycerophosphate phosphohydrolase (EC 3.1.3.27), no gene assigned.
- CDP-1,2-diisoheptadecanoylglycerol (15-methyl-hexadecanoyl, iso-C17) + L-serine => CMP + H+ + Phosphatidylserine (15-methyl-hexadecanoyl, iso-C17) in the cytosol. isoheptadecanoyl-CDPdiacylglycerol-serine O-phosphatidyltransferase (EC 2.7.8.8), no gene assigned.
- H+ + Phosphatidylserine (15-methyl-hexadecanoyl, iso-C17) => CO2 + Phosphatidylethanolamine (15-methyl-hexadecanoyl, iso-C17) in the cytosol. isoheptadecanoyl-phosphatidylserine decarboxylase (EC 4.1.1.65), no gene assigned.
- H2O + 1,2-diisoheptadecanoyl-sn-glycerol 3-phosphate (15-methyl-hexadecanoyl, iso-C17) => 1,2-Diisoheptadecanoyl-sn-glycerol + phosphate in the cytosol. isoheptadecanoyl-phosphatidic acid phosphatase (EC 3.1.3.4), no gene assigned.
- 1,2-Diisoheptadecanoyl-sn-glycerol + ATP => ADP + H+ + 1,2-diisoheptadecanoyl-sn-glycerol 3-phosphate (15-methyl-hexadecanoyl, iso-C17) in the cytosol. isoheptadecanoyl-Diacylglycerol kinase (EC 2.7.1.107), encoded by DH42_RS0103365.
- CTP + Glycerol 3-phosphate + H+ => CDPglycerol + Diphosphate in the cytosol. glycerol-3-phosphate cytidylyltransferase (EC 2.7.7.39), encoded by DH42_RS07815.
- Glycerol 3-phosphate + NAD+ <=> Dihydroxyacetone phosphate + H+ + NADH in the cytosol. Glycerol-3-Phosphate Dehydrogenase (NAD) (EC 1.1.1.94), encoded by DH42_RS11430.
- Dihydroxyacetone phosphate + H2O => glycerone + phosphate in the cytosol. Alkaline Phosphatase (EC 3.1.3.1), encoded by DH42_RS04580.
- Glycerol 3-phosphate + NADP+ => Dihydroxyacetone phosphate + H+ + NADPH in the cytosol. glycerol-3-phosphate dehydrogenase (NADP) (EC 1.1.1.94), encoded by DH42_RS11430.
- Glycerol 3-phosphate + Ubiquinone-8 => Dihydroxyacetone phosphate + Ubiquinol-8 in the cytosol. glycerol-3-phosphate dehydrogenase (ubiquinone-8) (EC 1.1.99.5), encoded by DH42_RS10580.
- Glycerol 3-phosphate + Menaquinone 8 => Dihydroxyacetone phosphate + Menaquinol 8 in the cytosol. glycerol-3-phosphate dehydrogenase (menaquinone-8) (EC 1.1.99.5), encoded by DH42_RS10580.
- 2-Demethylmenaquinone 8 + Glycerol 3-phosphate => 2-Demethylmenaquinol 8 + Dihydroxyacetone phosphate in the cytosol. glycerol-3-phosphate dehydrogenase (demethylmenaquinone-8) (EC 1.1.99.5), encoded by DH42_RS10580.
- FAD + Glycerol 3-phosphate => Dihydroxyacetone phosphate + FADH2 in the cytosol. glycerol 3 phosphate dehydrogenase FAD irreversible, encoded by DH42_RS10580.
- CDP-1,2-dioctadecanoylglycerol + L-serine => CMP + H+ + phosphatidylserine (dioctadecanoyl, n-C18:0) in the cytosol. Phosphatidylserine syntase (n-C18:0) (EC 2.7.8.8), no gene assigned.
- H+ + phosphatidylserine (dioctadecanoyl, n-C18:0) => CO2 + phosphatidylethanolamine (dioctadecanoyl, n-C18:0) in the cytosol. Phosphatidylserine decarboxylase (n-C18:0) (EC 4.1.1.65), no gene assigned.
- 1,2-Dianteisopentadecanoyl-sn-glycerol + UDPglucose <=> H+ + Monoglucosyl-1,2 dianteisopentadecanoylglycerol + UDP in the cytosol. anteisopentadecanoyl-UDP-glucosyltransferase (monoglucosyl), encoded by DH42_RS09180.
- Monoglucosyl-1,2 dianteisopentadecanoylglycerol + UDPglucose <=> Diglucosyl-1,2 dianteisopentadecanoylglycerol + H+ + UDP in the cytosol. anteisopentadecanoyl-UDP-glucosyltransferase (diglucosyl), encoded by DH42_RS09180.
- ATP + CoA + Pimelate => AMP + Pimeloyl-CoA + Diphosphate in the cytosol. 6-carboxyhexanoate-CoA ligase (EC 6.2.1.14), no gene assigned.
- 1,2-Diacyl-sn-glycerol (didodecanoyl, n-C12:0) + ATP => ADP + H+ + 1,2-didodecanoyl-sn-glycerol 3-phosphate in the cytosol. diacylglycerol kinase (n-C12:0) (EC 2.7.1.107), encoded by DH42_RS0103365.
- 1,2-Diacyl-sn-glycerol (ditetradecanoyl, n-C14:0) + ATP => ADP + H+ + 1,2-ditetradecanoyl-sn-glycerol 3-phosphate in the cytosol. diacylglycerol kinase (n-C14:0) (EC 2.7.1.107), encoded by DH42_RS0103365.
- 1,2-Diacyl-sn-glycerol (ditetradec-7-enoyl, n-C14:1) + ATP => ADP + H+ + 1,2-ditetradec-7-enoyl-sn-glycerol 3-phosphate in the cytosol. diacylglycerol kinase (n-C14:1) (EC 2.7.1.107), encoded by DH42_RS0103365.
- 1,2-Diacyl-sn-glycerol (dihexadecanoyl, n-C16:0) + ATP => ADP + H+ + 1,2-dihexadecanoyl-sn-glycerol 3-phosphate in the cytosol. diacylglycerol kinase (n-C16:0) (EC 2.7.1.107), encoded by DH42_RS0103365.
- 1,2-Diacyl-sn-glycerol (dihexadec-9-enoyl, n-C16:1) + ATP => ADP + H+ + 1,2-dihexadec-9-enoyl-sn-glycerol 3-phosphate in the cytosol. diacylglycerol kinase (n-C16:1) (EC 2.7.1.107), encoded by DH42_RS0103365.
- 1,2-Diacyl-sn-glycerol (dioctadec-11-enoyl, n-C18:1) + ATP => ADP + H+ + 1,2-dioctadec-11-enoyl-sn-glycerol 3-phosphate in the cytosol. diacylglycerol kinase (n-C18:1) (EC 2.7.1.107), encoded by DH42_RS0103365.
- sn-Glycero-3-phosphocholine + H2O => Choline + Glycerol 3-phosphate + H+ in the cytosol. Glycerophosphodiester Phosphodiesterase (Glycerophosphocholine) (EC 3.1.4.2, 3.1.4.46), encoded by DH42_RS09685 or (DH42_RS12585 or DH42_RS05760 or DH42_RS08900).
- 1,2-Dianteisopentadecanoyl-sn-glycerol + ATP => ADP + H+ + 1,2-dianteisopentadecanoyl-sn-glycerol 3-phosphate (12-methyl-tetradecanoyl, anteiso-C15) in the cytosol. anteisopentadecanoyl-Diacylglycerol kinase (EC 2.7.1.107), encoded by DH42_RS0103365.
- 1,2-Diisohexadecanoyl-sn-glycerol + ATP => ADP + H+ + 1,2-diisohexadecanoyl-sn-glycerol 3-phosphate (14-methyl-pentadecanoyl, iso-C16) in the cytosol. isohexadecanoyl-Diacylglycerol kinase (EC 2.7.1.107), encoded by DH42_RS0103365.
- 1,2-Diisopentadecanoyl-sn-glycerol + ATP => ADP + H+ + 1,2-diisopentadecanoyl-sn-glycerol 3-phosphate (13-methyl-tetradecanoyl, iso-C15) in the cytosol. isopentadecanoyl-Diacylglycerol kinase (EC 2.7.1.107), encoded by DH42_RS0103365.
- 1,2-Diisotetradecanoyl-sn-glycerol + ATP => ADP + H+ + 1,2-diisotetradecanoyl-sn-glycerol 3-phosphate (12-methyl-tridecanoyl, iso-C14) in the cytosol. isotetradecanoyl-Diacylglycerol kinase (EC 2.7.1.107), encoded by DH42_RS0103365.
- 1-Acyl-sn-glycero-3-phosphoethanolamine (n-C12:0) + H2O => laurate + sn-Glycero-3-phosphoethanolamine + H+ in the cytosol. Lysophospholipase L1 (2-acylglycerophosphoethanolamine, n-C12:0) (EC 3.1.1.5), encoded by DH42_RS12790 or DH42_RS10585.
- sn-Glycero-3-phosphoethanolamine + H2O => Ethanolamine + Glycerol 3-phosphate + H+ in the cytosol. Glycerophosphodiester phosphodiesterase (Glycerophosphoethanolamine) (EC 3.1.4.46), encoded by DH42_RS09685 or (DH42_RS08900 or DH42_RS05760 or DH42_RS12585).
- 1-Acyl-sn-glycero-3-phosphoethanolamine (n-C14:0) + H2O => sn-Glycero-3-phosphoethanolamine + H+ + tetradecanoate (n-C14:0) in the cytosol. Lysophospholipase L1 (2-acylglycerophosphoethanolamine, n-C14:0) (EC 3.1.1.5), encoded by DH42_RS12790 or DH42_RS10585.
- 1-Acyl-sn-glycero-3-phosphoethanolamine (n-C14:1) + H2O => sn-Glycero-3-phosphoethanolamine + H+ + tetradecenoate (n-C14:1) in the cytosol. Lysophospholipase L1 (2-acylglycerophosphoethanolamine, n-C14:1) (EC 3.1.1.5), encoded by DH42_RS12790 or DH42_RS10585.
- 1-Acyl-sn-glycero-3-phosphoethanolamine (n-C16:0) + H2O => sn-Glycero-3-phosphoethanolamine + H+ + Hexadecanoate (n-C16:0) in the cytosol. Lysophospholipase L1 (2-acylglycerophosphoethanolamine, n-C16:0) (EC 3.1.1.5), encoded by DH42_RS10585 or DH42_RS12790.
- 1-Acyl-sn-glycero-3-phosphoethanolamine (n-C16:1) + H2O => sn-Glycero-3-phosphoethanolamine + H+ + Hexadecenoate (n-C16:1) in the cytosol. Lysophospholipase L1 (2-acylglycerophosphoethanolamine, n-C16:1) (EC 3.1.1.5), encoded by DH42_RS12790 or DH42_RS10585.
- 1-Acyl-sn-glycero-3-phosphoethanolamine (n-C18:0) + H2O => sn-Glycero-3-phosphoethanolamine + H+ + octadecanoate (n-C18:0) in the cytosol. Lysophospholipase L1 (2-acylglycerophosphoethanolamine, n-C18:0) (EC 3.1.1.5), encoded by DH42_RS12790 or DH42_RS10585.
- 1-Acyl-sn-glycero-3-phosphoethanolamine (n-C18:1) + H2O => sn-Glycero-3-phosphoethanolamine + H+ + octadecenoate (n-C18:1) in the cytosol. Lysophospholipase L1 (2-acylglycerophosphoethanolamine, n-C18:1) (EC 3.1.1.5), encoded by DH42_RS10585 or DH42_RS12790.
- 1-Acyl-sn-glycero-3-phosphoglycerol (n-C12:0) + H2O => laurate + Glycerophosphoglycerol + H+ in the cytosol. Lysophospholipase L1 (2-acylglycerophosphoglycerol, n-C12:0) (EC 3.1.1.5), encoded by DH42_RS10585 or DH42_RS12790.
- Glycerophosphoglycerol + H2O => Glycerol 3-phosphate + Glycerol + H+ in the cytosol. Glycerophosphodiester phosphodiesterase (Glycerophosphoglycerol) (EC 3.1.4.46), encoded by DH42_RS09685 or (DH42_RS12585 or DH42_RS05760 or DH42_RS08900).
- 1-Acyl-sn-glycero-3-phosphoglycerol (n-C14:0) + H2O => Glycerophosphoglycerol + H+ + tetradecanoate (n-C14:0) in the cytosol. Lysophospholipase L1 (2-acylglycerophosphoglycerol, n-C14:0) (EC 3.1.1.5), encoded by DH42_RS12790 or DH42_RS10585.
- 1-Acyl-sn-glycero-3-phosphoglycerol (n-C14:1) + H2O => Glycerophosphoglycerol + H+ + tetradecenoate (n-C14:1) in the cytosol. Lysophospholipase L1 (2-acylglycerophosphoglycerol, n-C14:1) (EC 3.1.1.5), encoded by DH42_RS10585 or DH42_RS12790.
- 1-Acyl-sn-glycero-3-phosphoglycerol (n-C16:0) + H2O => Glycerophosphoglycerol + H+ + Hexadecanoate (n-C16:0) in the cytosol. Lysophospholipase L1 (2-acylglycerophosphoglycerol, n-C16:0) (EC 3.1.1.5), encoded by DH42_RS10585 or DH42_RS12790.
- 1-Acyl-sn-glycero-3-phosphoglycerol (n-C16:1) + H2O => Glycerophosphoglycerol + H+ + Hexadecenoate (n-C16:1) in the cytosol. Lysophospholipase L1 (2-acylglycerophosphoglycerol, n-C16:1) (EC 3.1.1.5), encoded by DH42_RS10585 or DH42_RS12790.
- 1-Acyl-sn-glycero-3-phosphoglycerol (n-C18:0) + H2O => Glycerophosphoglycerol + H+ + octadecanoate (n-C18:0) in the cytosol. Lysophospholipase L1 (2-acylglycerophosphoglycerol, n-C18:0) (EC 3.1.1.5), encoded by DH42_RS12790 or DH42_RS10585.
- 1-Acyl-sn-glycero-3-phosphoglycerol (n-C18:1) + H2O => Glycerophosphoglycerol + H+ + octadecenoate (n-C18:1) in the cytosol. Lysophospholipase L1 (2-acylglycerophosphoglycerol, n-C18:1) (EC 3.1.1.5), encoded by DH42_RS10585 or DH42_RS12790.
- 2-dodecanoyl-sn-glycerol 3-phosphate + H2O => laurate + Glycerol 3-phosphate + 2 H+ in the cytosol. Lysophospholipase L2 (2-acylglycerophosphotidate, n-C12:0) (EC 3.1.1.5), encoded by DH42_RS12790 or DH42_RS10585.
- 2-tetradecanoyl-sn-glycerol 3-phosphate + H2O => Glycerol 3-phosphate + 2 H+ + tetradecanoate (n-C14:0) in the cytosol. Lysophospholipase L2 (2-acylglycerophosphotidate, n-C14:0) (EC 3.1.1.5), encoded by DH42_RS12790 or DH42_RS10585.
- 2-tetradec-7-enoyl-sn-glycerol 3-phosphate + H2O => Glycerol 3-phosphate + 2 H+ + tetradecenoate (n-C14:1) in the cytosol. Lysophospholipase L2 (2-acylglycerophosphotidate, n-C14:1) (EC 3.1.1.5), encoded by DH42_RS12790 or DH42_RS10585.
- 2-hexadecanoyl-sn-glycerol 3-phosphate + H2O => Glycerol 3-phosphate + 2 H+ + Hexadecanoate (n-C16:0) in the cytosol. Lysophospholipase L2 (2-acylglycerophosphotidate, n-C16:0) (EC 3.1.1.5), encoded by DH42_RS10585 or DH42_RS12790.
- 2-hexadec-9-enoyl-sn-glycerol 3-phosphate + H2O => Glycerol 3-phosphate + 2 H+ + Hexadecenoate (n-C16:1) in the cytosol. Lysophospholipase L2 (2-acylglycerophosphotidate, n-C16:1) (EC 3.1.1.5), encoded by DH42_RS12790 or DH42_RS10585.
- 2-octadecanoyl-sn-glycerol 3-phosphate + H2O => Glycerol 3-phosphate + 2 H+ + octadecanoate (n-C18:0) in the cytosol. Lysophospholipase L2 (2-acylglycerophosphotidate, n-C18:0) (EC 3.1.1.5), encoded by DH42_RS12790 or DH42_RS10585.
- 2-octadec-11-enoyl-sn-glycerol 3-phosphate + H2O => Glycerol 3-phosphate + 2 H+ + octadecenoate (n-C18:1) in the cytosol. Lysophospholipase L2 (2-acylglycerophosphotidate, n-C18:1) (EC 3.1.1.5), encoded by DH42_RS12790 or DH42_RS10585.
- 2-Acyl-sn-glycero-3-phosphoethanolamine (n-C12:0) + H2O => laurate + sn-Glycero-3-phosphoethanolamine + H+ in the cytosol. Lysophospholipase L2 (2-acylglycerophosphoethanolamine, n-C12:0) (EC 3.1.1.5), encoded by DH42_RS12790 or DH42_RS10585.
- 2-Acyl-sn-glycero-3-phosphoethanolamine (n-C14:0) + H2O => sn-Glycero-3-phosphoethanolamine + H+ + tetradecanoate (n-C14:0) in the cytosol. Lysophospholipase L2 (2-acylglycerophosphoethanolamine, n-C14:0) (EC 3.1.1.5), encoded by DH42_RS10585 or DH42_RS12790.
- 2-Acyl-sn-glycero-3-phosphoethanolamine (n-C14:1) + H2O => sn-Glycero-3-phosphoethanolamine + H+ + tetradecenoate (n-C14:1) in the cytosol. Lysophospholipase L2 (2-acylglycerophosphoethanolamine, n-C14:1) (EC 3.1.1.5), encoded by DH42_RS10585 or DH42_RS12790.
- 2-Acyl-sn-glycero-3-phosphoethanolamine (n-C16:0) + H2O => sn-Glycero-3-phosphoethanolamine + H+ + Hexadecanoate (n-C16:0) in the cytosol. Lysophospholipase L2 (2-acylglycerophosphoethanolamine, n-C16:0) (EC 3.1.1.5), encoded by DH42_RS10585 or DH42_RS12790.
- 2-Acyl-sn-glycero-3-phosphoethanolamine (n-C16:1) + H2O => sn-Glycero-3-phosphoethanolamine + H+ + Hexadecenoate (n-C16:1) in the cytosol. Lysophospholipase L2 (2-acylglycerophosphoethanolamine, n-C16:1) (EC 3.1.1.5), encoded by DH42_RS12790 or DH42_RS10585.
- 2-Acyl-sn-glycero-3-phosphoethanolamine (n-C18:0) + H2O => sn-Glycero-3-phosphoethanolamine + H+ + octadecanoate (n-C18:0) in the cytosol. Lysophospholipase L2 (2-acylglycerophosphoethanolamine, n-C18:0) (EC 3.1.1.5), encoded by DH42_RS12790 or DH42_RS10585.
- 2-Acyl-sn-glycero-3-phosphoethanolamine (n-C18:1) + H2O => sn-Glycero-3-phosphoethanolamine + H+ + octadecenoate (n-C18:1) in the cytosol. Lysophospholipase L2 (2-acylglycerophosphoethanolamine, n-C18:1) (EC 3.1.1.5), encoded by DH42_RS12790 or DH42_RS10585.
- 2-Acyl-sn-glycero-3-phosphoglycerol (n-C12:0) + H2O => laurate + Glycerophosphoglycerol + H+ in the cytosol. Lysophospholipase L2 (2-acylglycerophosphoglycerol, n-C12:0) (EC 3.1.1.5), encoded by DH42_RS12790 or DH42_RS10585.
- 2-Acyl-sn-glycero-3-phosphoglycerol (n-C14:0) + H2O => Glycerophosphoglycerol + H+ + tetradecanoate (n-C14:0) in the cytosol. Lysophospholipase L2 (2-acylglycerophosphoglycerol, n-C14:0) (EC 3.1.1.5), encoded by DH42_RS12790 or DH42_RS10585.
- 2-Acyl-sn-glycero-3-phosphoglycerol (n-C14:1) + H2O => Glycerophosphoglycerol + H+ + tetradecenoate (n-C14:1) in the cytosol. Lysophospholipase L2 (2-acylglycerophosphoglycerol, n-C14:1) (EC 3.1.1.5), encoded by DH42_RS12790 or DH42_RS10585.
- 2-Acyl-sn-glycero-3-phosphoglycerol (n-C16:0) + H2O => Glycerophosphoglycerol + H+ + Hexadecanoate (n-C16:0) in the cytosol. Lysophospholipase L2 (2-acylglycerophosphoglycerol, n-C16:0) (EC 3.1.1.5), encoded by DH42_RS12790 or DH42_RS10585.
- 2-Acyl-sn-glycero-3-phosphoglycerol (n-C16:1) + H2O => Glycerophosphoglycerol + H+ + Hexadecenoate (n-C16:1) in the cytosol. Lysophospholipase L2 (2-acylglycerophosphoglycerol, n-C16:1) (EC 3.1.1.5), encoded by DH42_RS12790 or DH42_RS10585.
- 2-Acyl-sn-glycero-3-phosphoglycerol (n-C18:0) + H2O => Glycerophosphoglycerol + H+ + octadecanoate (n-C18:0) in the cytosol. Lysophospholipase L2 (2-acylglycerophosphoglycerol, n-C18:0) (EC 3.1.1.5), encoded by DH42_RS12790 or DH42_RS10585.
- 2-Acyl-sn-glycero-3-phosphoglycerol (n-C18:1) + H2O => Glycerophosphoglycerol + H+ + octadecenoate (n-C18:1) in the cytosol. Lysophospholipase L2 (2-acylglycerophosphoglycerol, n-C18:1) (EC 3.1.1.5), encoded by DH42_RS12790 or DH42_RS10585.

Subsystem: Glycerophospholipid metabolism